Propanoate metabolism in an organism or community that the file does not name
Subsystem of SRR9220704.asm1 (Gibbons-Lab/2021_microbiome_course_data), a genome-scale metabolic model of an organism or community that the file does not name. It holds 6 reactions and 4 genes.
The model file names no subsystems; reactions are grouped by the subsystem or pathway that their identifiers have in BiGG, VMH, KEGG or MetaCyc, so a group may be only a fragment of its pathway.

1. Acetyl-CoA synthase (propionate), EC 6.2.1.17
   ATP + CoA + Propionate (n-C3:0) => AMP + Propanoyl-CoA + Diphosphate  (cytosol)
   Genes: k141_22_74 or k141_46_135

2. PACPT_1
   CoA + Propionyladenylate <=> AMP + Propanoyl-CoA  (cytosol)
   Genes: k141_46_135

3. Propionyl-CoA carboxylase, EC 6.4.1.3
   ATP + Bicarbonate + Propanoyl-CoA => ADP + H+ + (S)-Methylmalonyl-CoA + Phosphate  (cytosol)
   Genes: k141_117_131

4. PPNDH2
   FAD + Propanoyl-CoA <=> FADH2 + Propenoyl-CoA  (cytosol)
   Genes: k141_122_12

5. APAT_1
   ATP + Propionate (n-C3:0) <=> Propionyladenylate + Diphosphate  (cytosol)
   Genes: k141_46_135

6. (S)-Methylmalonate semialdehyde:NAD+ oxidoreductase (CoA-propanoylating), EC 1.2.1.27
   CoA + (S)-Methylmalonate semialdehyde + NAD+ => CO2 + NADH + Propanoyl-CoA  (cytosol)
   Genes: k141_122_12

Genes: k141_22_74, k141_46_135, k141_122_12, k141_117_131